L-isoleucine biosynthesis V in an organism or community that the file does not name
Subsystem of filtered-Reactions.tbl (DriesClose/Validation-PaRMMoSaHN), a genome-scale metabolic model of an organism or community that the file does not name. It holds 4 reactions and 10 genes.

reaction | equation | compartment | EC | gene rule | PMID
rxn00806_c0: L-Leucine:2-oxoglutarate aminotransferase | 2-Oxoglutarate + L-Leucine <-> L-Glutamate + 4MOP | cytosol | 2.6.1.42 | OCPOBL_25670 | -
rxn00903_c0: L-Valine:2-oxoglutarate aminotransferase | 2-Oxoglutarate + L-Valine <-> L-Glutamate + 3-Methyl-2-oxobutanoate | cytosol | 2.6.1.42 | OCPOBL_25670 | -
rxn01575_c0: L-Isoleucine:2-oxoglutarate aminotransferase | 2-Oxoglutarate + L-Isoleucine <-> L-Glutamate + 3MOP | cytosol | 2.6.1.42 | OCPOBL_25670 | -
rxn05940_c0: 2-oxobutanoate:ferredoxin 2-oxidoreductase (CoA-propionylating) | CoA + 2-Oxobutyrate + 2 Oxidizedferredoxin -> CO2 + H+ + Propionyl-CoA + 2 Reducedferredoxin | cytosol | 1.2.7.1, 1.2.7.2 | (OCPOBL_00450 or OCPOBL_19105 or OCPOBL_28265) and (OCPOBL_00455 or OCPOBL_19100 or OCPOBL_28270) and (OCPOBL_03960 or OCPOBL_26950) and OCPOBL_25175 | -

Genes: OCPOBL_25670, OCPOBL_00450, OCPOBL_19105, OCPOBL_28265, OCPOBL_00455, OCPOBL_19100, OCPOBL_28270, OCPOBL_03960, OCPOBL_26950, OCPOBL_25175